Pathway: Naphthalene degradation - Bordetella pertussis 18323
KEGG pathway bper00626
Organism: Bordetella pertussis 18323 (Prokaryotes > Bacteria > Betaproteobacteria > Bordetella)
Genes are placed on KEGG's reference pathway by orthology. The organism may not use every step.
Class: Metabolism > Xenobiotics biodegradation and metabolism

## Reactions
- 1-Hydroxymethylnaphthalene => 1-Naphthaldehyde. 1-Hydroxymethylnaphthalene + NAD+ <=> 1-Naphthaldehyde + NADH + H+ (R06917, EC 1.1.1.1). Catalysed by S-(hydroxymethyl)glutathione dehydrogenase / alcohol dehydrogenase: adhI (BN118_3549).
- (2-Naphthyl)methanol => 2-Naphthaldehyde. (2-Naphthyl)methanol + NAD+ <=> 2-Naphthaldehyde + NADH + H+ (R06927, EC 1.1.1.1). Catalysed by S-(hydroxymethyl)glutathione dehydrogenase / alcohol dehydrogenase: adhI.
